One subsystem of bin31_IDBA_re-assembly_contigs.fa_assembly.RAST.mdl (vicru93/Community-scale-metabolic-modelling-in-AD), a genome-scale metabolic model of an organism or community that the file does not name: 13 reactions and 31 genes.
The model file names no subsystems; reactions are grouped by the subsystem or pathway that their identifiers have in BiGG, VMH, KEGG or MetaCyc, so a group may be only a fragment of its pathway.

1. Succinate-semialdehyde:NADP+ oxidoreductase, EC 1.2.1.16, 1.2.1.79
   H2O + NADP + 4-Oxobutanoate => NADPH + Succinate + 2 H+  (cytosol)
   Genes: bin31_IDBA_re-assembly_contigs.fa_assembly.RAST.CDS.341 and bin31_IDBA_re-assembly_contigs.fa_assembly.RAST.CDS.341_mRNA

2. L-Alanine:NAD+ oxidoreductase (deaminating), EC 1.4.1.1
   H2O + NAD + L-Alanine <=> NADH + NH3 + Pyruvate + H+  (cytosol)
   Genes: bin31_IDBA_re-assembly_contigs.fa_assembly.RAST.CDS.2151_mRNA and bin31_IDBA_re-assembly_contigs.fa_assembly.RAST.CDS.2151 and bin31_IDBA_re-assembly_contigs.fa_assembly.RAST.CDS.1745 and bin31_IDBA_re-assembly_contigs.fa_assembly.RAST.CDS.1745_mRNA

3. L-Alanine:2-oxoglutarate aminotransferase, EC 2.6.1.2
   2-Oxoglutarate + L-Alanine <=> Pyruvate + L-Glutamate  (cytosol)
   Genes: bin31_IDBA_re-assembly_contigs.fa_assembly.RAST.CDS.1600_mRNA and bin31_IDBA_re-assembly_contigs.fa_assembly.RAST.CDS.1600

4. L-glutamine:D-fructose-6-phosphate isomerase (deaminating), EC 2.6.1.16
   L-Glutamine + D-fructose-6-phosphate <=> L-Glutamate + D-Glucosamine phosphate  (cytosol)
   Genes: bin31_IDBA_re-assembly_contigs.fa_assembly.RAST.CDS.19_mRNA and bin31_IDBA_re-assembly_contigs.fa_assembly.RAST.CDS.19

5. L-Glutamate:ammonia ligase (ADP-forming), EC 6.3.1.2
   ATP + NH3 + L-Glutamate => ADP + Phosphate + L-Glutamine + H+  (cytosol)
   Genes: bin31_IDBA_re-assembly_contigs.fa_assembly.RAST.CDS.2087 and bin31_IDBA_re-assembly_contigs.fa_assembly.RAST.CDS.2087_mRNA and bin31_IDBA_re-assembly_contigs.fa_assembly.RAST.CDS.1450_mRNA and bin31_IDBA_re-assembly_contigs.fa_assembly.RAST.CDS.1450

6. L-aspartate:L-glutamine amido-ligase (AMP-forming), EC 6.3.5.4
   H2O + ATP + L-Aspartate + L-Glutamine => PPi + AMP + L-Glutamate + 2 H+ + L-Asparagine  (cytosol)
   Genes: bin31_IDBA_re-assembly_contigs.fa_assembly.RAST.CDS.1039

7. L-Glutamate:NADP+ oxidoreductase (deaminating), EC 1.4.1.3, 1.4.1.4
   H2O + NADP + L-Glutamate <=> NADPH + NH3 + 2-Oxoglutarate + H+  (cytosol)
   Genes: bin31_IDBA_re-assembly_contigs.fa_assembly.RAST.CDS.1166_mRNA and bin31_IDBA_re-assembly_contigs.fa_assembly.RAST.CDS.1166

8. L-Aspartate:2-oxoglutarate aminotransferase, EC 2.6.1.1
   2-Oxoglutarate + L-Aspartate <=> L-Glutamate + Oxaloacetate  (cytosol)
   Genes: bin31_IDBA_re-assembly_contigs.fa_assembly.RAST.CDS.1974_mRNA and bin31_IDBA_re-assembly_contigs.fa_assembly.RAST.CDS.1974 and bin31_IDBA_re-assembly_contigs.fa_assembly.RAST.CDS.955_mRNA and bin31_IDBA_re-assembly_contigs.fa_assembly.RAST.CDS.955

9. L-Asparagine amidohydrolase, EC 3.5.1.1, 3.5.1.38
   H2O + L-Asparagine => NH3 + L-Aspartate  (cytosol)
   Genes: bin31_IDBA_re-assembly_contigs.fa_assembly.RAST.CDS.76 and bin31_IDBA_re-assembly_contigs.fa_assembly.RAST.CDS.76_mRNA

10. L-Citrulline:L-aspartate ligase (AMP-forming), EC 6.3.4.5
   Citrulline + ATP + L-Aspartate => PPi + AMP + 2 H+ + L-Argininosuccinate  (cytosol)

11. 2-(Nomega-L-arginino)succinate arginine-lyase (fumarate-forming), EC 4.3.2.1
   L-Argininosuccinate <=> L-Arginine + Fumarate  (cytosol)
   Genes: bin31_IDBA_re-assembly_contigs.fa_assembly.RAST.CDS.496_mRNA and bin31_IDBA_re-assembly_contigs.fa_assembly.RAST.CDS.496

12. L-Glutamine amidohydrolase, EC 6.3.5.4, 3.5.1.38, 3.5.1.2, 6.3.5.5
   H2O + L-Glutamine => NH3 + L-Glutamate  (cytosol)
   Genes: bin31_IDBA_re-assembly_contigs.fa_assembly.RAST.CDS.2043 and bin31_IDBA_re-assembly_contigs.fa_assembly.RAST.CDS.2043_mRNA and bin31_IDBA_re-assembly_contigs.fa_assembly.RAST.CDS.1932 and bin31_IDBA_re-assembly_contigs.fa_assembly.RAST.CDS.1932_mRNA and bin31_IDBA_re-assembly_contigs.fa_assembly.RAST.CDS.674 and bin31_IDBA_re-assembly_contigs.fa_assembly.RAST.CDS.674_mRNA

13. L-Alanine:glyoxylate aminotransferase, EC 2.6.1.44
   L-Alanine + Glyoxalate => Pyruvate + Glycine  (cytosol)

Subsystem: Alanine, aspartate and glutamate metabolism